Exchange and demand reactions in an organism or community that the file does not name
Subsystem of model_updatedBiggDatabase (BioSystemsUM/bit-analysis), a genome-scale metabolic model of an organism or community that the file does not name. It holds 152 reactions.

Boundary reactions, lysosome, leaves the system: hmz l Hemozoin.
Boundary reactions, extracellular space, closed by default: arg L e L-Arginine; hxan e Hypoxanthine; met L e L-Methionine; cys L e L-Cysteine; man e D-Mannose; ala L e L-Alanine; ptrc e Putrescine; uri e Uridine; etha e Ethanolamine; gly e Glycine; spmd e Spermidine; ade e Adenine; nac e Nicotinate; 4pyrdx e 4-Pyridoxate; adn e Adenosine; ins e Inosine; gal e D-Galactose; glyc e Glycerol; thm e Thiamin; ncam e Nicotinamide; pydxn e Pyridoxine.
Boundary reactions, extracellular space, both ways: mg2 e Magnesium; pi e Phosphate; cobalt2 e Co2+; mn2 e Manganese; 5fthf e 5-Formyltetrahydrofolate; cro4 e Chromate; phe L e L-Phenylalanine; dhpt e Dihydropteroate; mobd e Molybdate; tungs e Tungstate; 4ahmmp e 4-Amino-5-hydroxymethyl-2-methylpyrimidine; zn2 e Zinc; nh4 e Ammonium; meoh e Methanol; cu2 e Copper; n2 e Nitrogen; Hb e Hemoglobin; ca2 e Calcium; glc D e D-Glucose; so4 e Sulfate; na1 e Sodium; k e Potassium; cl e Chloride; 4abz e 4-Aminobenzoate; lipoate e Lipoate; mthgxl e Methylglyoxal.
Boundary reactions, extracellular space, leaves the system: nodcoa e Nonadecan-1-ol-CoA; pta e Pentanoate; mso3 e Methanesulfonate; ad e Acetamide; lac L e L-Lactate; csn e Cytosine; h2 e Hydrogen; leu L e L-Leucine; fol e Folate; pyr e Pyruvate; ura e Uracil; tol e Toluene; sulfac e Sulfoacetate; fum e Fumarate; bmn e Bimane; ethso3 e Ethanesulfonate; asp L e L-Aspartate; crn e L-Carnitine; bz e Benzoate; ppoh e 1-Propanol; butso3 e Butanesulfonate; acald e Acetaldehyde; cu e Cu+; gsn e Guanosine; arab L e L-Arabinose; adocbl e Adenosylcobalamin; tc4 e Technetium(IV); cit e Citrate; tyr L e L-Tyrosine; ala B e Beta-Alanine; so3 e Sulfite; pro L e L-Proline; aso4 e Arsenate; mal L e L-Malate; no3 e Nitrate; succ e Succinate; tartr L e L-tartrate; tc7 e Technetium(VII); akg e 2-Oxoglutarate; asn L e L-Asparagine; mn4 e Mn4+; gln L e L-Glutamine; dha e Dihydroxyacetone; 2obut e 2-Oxobutanoate; btn e Biotin; 4crsol e P-Cresol; 4hbald e 4-Hydroxybenzaldehyde; fru e D-Fructose; cytd e Cytidine; val L e L-Valine; ile L e L-Isoleucine; glu L e L-Glutamate; his L e L-Histidine; ibt e Isobutyrate; gua e Guanine; acgam e N-Acetyl-D-glucosamine; 4hbz e 4-Hydroxybenzoate; galur e D-Galacturonate; ser D e D-Serine; acysbmn e Acetyl-cystine-bimane; no2 e Nitrite; cd2 e Cadmium; malthp e Maltoheptaose; ac e Acetate; pc TB e Phosphatidylcholine; lac D e D-Lactate; oxa e Oxalate; phenol e Phenol; orn e Ornithine; thr L e L-Threonine; bzal e Benzaldehyde; lys L e L-Lysine; hco3 e Bicarbonate; tre e Trehalose; rib D e D-Ribose; ala D e D-Alanine; ser L e L-Serine; etoh e Ethanol; octscoa e Octacosanoyl-CoA; pnto R e (R)-Pantothenate; tsul e Thiosulfate; trp L e L-Tryptophan; for e Formate; Lcyst e L-Cysteate; ni2 e Nickel; btoh e Butanol; skm e Shikimate; glcur e D-Glucuronate; hia e 3-[(3aS,4S,5R,7aS)-5-hydroxy-7a-methyl-1-oxo-octahydro-1H-indene-4-carboxylate.
Boundary reactions, cytosol, leaves the system: oxptn c 5-Oxopentanoate; scys L c S-Sulfo-L-cysteine; 5drib c 5'-deoxyribose; hcys L c L-Homocysteine; isotbsinol 13S c (13S)-edaxadiene; gcald c Glycolaldehyde; ergoth c Ergothioneine; tbsinol c Tuberculosinol; amob c S-Adenosyl-4-methylthio-2-oxobutanoate; isotbsinol 13R c (13R)-edaxadiene.
Boundary reactions, cytosol, both ways: thbpt4acam c Tetrahydrobiopterin-4a-carbinolamine; dhbpt c 6,7-Dihydrobiopterin; thbpt c Tetrahydrobiopterin; citr L c L-Citrulline.
Boundary reactions, chloroplast, both ways: accoa h Acetyl-CoA.